glycine biosynthesis II in Clostridium sp. CAG:628
Subsystem of 1262829.0 (lanl/friendlyNets), a genome-scale metabolic model of Clostridium sp. CAG:628. It holds 3 reactions.
The model file names no subsystems; reactions are grouped by the subsystem or pathway that their identifiers have in BiGG, VMH, KEGG or MetaCyc, so a group may be only a fragment of its pathway.

1. RXN-8629, EC 1.8.1.4
   DIHYDROLIPOYL-GCVH + NAD -> PROTEIN-LIPOYLLYSINE + NADH + H+  (cytosol)

2. glycine:H-protein-lipoyllysine oxidoreductase (decarboxylating, acceptor-amino-methylating), EC 1.4.4.2
   Glycine + H+ + PROTEIN-LIPOYLLYSINE -> CO2 + AMINOMETHYLDIHYDROLIPOYL-GCVH  (cytosol)

3. [protein]-8-S-aminomethyldihydrolipoyllysine:tetrahydrofolate aminomethyltransferase (ammonia-forming), EC 2.1.2.10
   AMINOMETHYLDIHYDROLIPOYL-GCVH + Tetrahydrofolate -> NH3 + 5-10-Methylenetetrahydrofolate + DIHYDROLIPOYL-GCVH  (cytosol)